Arginine and proline metabolism in Escherichia coli O104 H4 str ON2010
Subsystem of AGORA2 Escherichia coli O104 H4 str ON2010, a genome-scale metabolic model of Escherichia coli O104 H4 str ON2010, version 2.01. It holds 44 reactions and 64 genes.

reaction | equation | compartment | EC | gene rule | PMID
1-Pyrroline-4-hydroxy-2-carboxylate aminohydrolase (decyclizing) | 1-Pyrroline-4-hydroxy-2-carboxylate + H2O + H+ ⇌ 2,5-Dioxopentanoate + Ammonium | cytosol | 3.5.4.22 | O77_RS0102600 | -
5-deoxyadenosine nuclosidase | 5-Deoxyadenosine + H2O → 5-deoxyribose + Adenine | cytosol | - | - | -
Trans-aconitate methyltransferase | trans-Aconitate + S-Adenosyl-L-methionine → E-3-carboxy-2-pentenedioate 6-methyl ester + S-Adenosyl-L-homocysteine | cytosol | 2.1.1.144 | O77_RS0108725 or WP_001286556.1 | -
S-Adenosyl-L-methionine:[myelin-basic-protein]-arginine N-omega methyltransferase | S-Adenosyl-L-methionine + [Myeline basic protein] L-arginine ⇌ S-Adenosyl-L-homocysteine + H+ + [Myeline basic protein] N(omega)-methyl-L-arginine | cytosol | - | WP_000096011.1 | -
acetylornithine transaminase | N(2)-acetyl-L-ornithine + 2-Oxoglutarate ⇌ 2-acetamido-5-oxopentanoate + L-glutamate | cytosol | 2.6.1.11 | 1136217.3.4425_7.peg | -
glutamate 5-kinase | ATP + L-glutamate → ADP + L-Glutamate 5-phosphate | cytosol | 2.7.2.11 | 1136217.3.270.peg | -
Glutamate-5-semialdehyde dehydrogenase, reversible | L-Glutamate 5-phosphate + H+ + NADPH ⇌ L-Glutamate 5-semialdehyde + NADP+ + phosphate | cytosol | 1.2.1.41 | 1136217.3.271.peg | -
ornithine transacetylase | N(2)-acetyl-L-ornithine + L-glutamate ⇌ N-acetyl-L-glutamate(2-) + Ornithine | cytosol | 2.3.1.35 | 1136217.3.4424_17.peg | -
acetylglutamate kinase | N-acetyl-L-glutamate(2-) + ATP → N-acetyl-L-gamma-glutamyl phosphate(3-) + ADP | cytosol | 2.7.2.8 | (WP_001295507.1 or O77_RS0122400) or (WP_001295507.1 or O77_RS0122400) | -
L-Arginine:glycine amidinotransferase | 4-Aminobutanoate + L-arginine ⇌ 4-Guanidinobutanoate + Ornithine | cytosol | - | O77_RS0104845 or O77_RS0100560 or O77_RS0122340 or O77_RS0114095 | -
4-Guanidinobutanoate amidinohydrolase | 4-Guanidinobutanoate + H2O ⇌ 4-Aminobutanoate + Urea | cytosol | - | O77_RS0102250 or WP_001295686.1 | -
Adenosylmethionine Decarboxylase | S-Adenosyl-L-methionine + H+ → S-Adenosylmethioninamine + CO2 | cytosol | 4.1.1.50 | O77_RS0101115 | -
allophanate hydrolase | Allophanate + H2O + 3 H+ → 2 CO2 + 2 Ammonium | cytosol | 3.5.1.54 | O77_RS0103960 and O77_RS0103965 | -
amidase | 4-Guanidinobutanamide + H2O → 4-Guanidinobutanoate + Ammonium | cytosol | 3.5.1.4 | O77_RS0101730 | -
amidase | H2O + 2-Phenylacetamide → Ammonium + phenylacetate | cytosol | 3.5.1.4 | O77_RS0101730 | -
amidase | Acetamide + H2O → Acetate + Ammonium | cytosol | 3.5.1.4 | O77_RS0101730 | -
amidase | Acrylamide + H2O → acrylate + Ammonium | cytosol | 3.5.1.4 | O77_RS0101730 | -
arginine decarboxylase | L-arginine + H+ → agmatinium(2+) + CO2 | cytosol | 4.1.1.19 | O77_RS0123195 or O77_RS0116510 or (WP_001295380.1 or WP_000978647.1) | -
agmatinase | agmatinium(2+) + H2O → Putrescine + Urea | cytosol | 3.5.3.11 | O77_RS0116500 or WP_000105559.1 | -
Spermidine:putrescine 4-aminobutyltransferase | Putrescine + Spermidine ⇌ trimethylenediaminium + Homospermidine | cytosol | - | WP_001297633.1 or O77_RS0122300 | -
Putrescine:putrescine 4-aminobutyltransferase (ammonia-forming) | 2 Putrescine ⇌ Homospermidine + Ammonium | cytosol | - | O77_RS0122300 or WP_001297633.1 | -
Putrescine Transaminase | 2-Oxoglutarate + Putrescine → 4-Aminobutanal + L-glutamate | cytosol | 2.6.1.29 | WP_001297164.1 or O77_RS0117765 | -
Arginine racemase | L-arginine ⇌ D-arginine | cytosol | - | O77_RS0121800 or O77_RS0113235 | -
Arginine succinyltransferase | L-arginine + Succinyl-CoA → CoA + H+ + N2-Succinyl-L-arginine | cytosol | 2.3.1.109 | WP_000989416.1 or O77_RS0109765 | -
Succinylarginine dihydrolase | 2 H2O + 2 H+ + N2-Succinyl-L-arginine → CO2 + 2 Ammonium + N2-Succinyl-L-ornithine | cytosol | 2.6.1.69 | WP_000995007.1 or O77_RS0109755 | -
Succinylornithine transaminase | 2-Oxoglutarate + N2-Succinyl-L-ornithine → L-glutamate + N2-Succinyl-L-glutamate 5-semialdehyde | cytosol | 2.6.1.81 | O77_RS0109770 | -
Succinylglutamic semialdehyde dehydrogenase | H2O + NAD+ + N2-Succinyl-L-glutamate 5-semialdehyde → 2 H+ + NADH + N2-Succinyl-L-glutamate | cytosol | 1.2.1.71 | O77_RS0109760 | -
Succinylglutamate desuccinylase | H2O + N2-Succinyl-L-glutamate → L-glutamate + Succinate | cytosol | 3.5.1.96 | (WP_000368485.1 or O77_RS0109750) or (O77_RS0109750 or WP_000368485.1) | -
Carbamate kinase | ATP + CO2 + Ammonium → ADP + Carbamoyl phosphate + 2 H+ | cytosol | - | WP_000855388.1 or WP_000661649.1 or O77_RS0102160 or O77_RS0103135 | -
N-acetylornithine carbamoyltransferase | N(2)-acetyl-L-ornithine + Carbamoyl phosphate → N-Acetyl-L-citrulline + phosphate | cytosol | 2.1.3.9 | O77_RS0116490 or WP_000087298.1 or WP_000098614.1 or O77_RS0114100 | -
Creatinine iminohydrolase | creatinine + H2O + H+ ⇌ N-Methylhydantoin + Ammonium | cytosol | - | O77_RS0107650 or WP_001176295.1 | -
L-Erythro-4-Hydroxyglutamate:2-Oxoglutarate Aminotransferase | 2-Oxoglutarate + erythro-4-hydroxy-L-glutamate(1-) → 4-hydroxy-2-oxoglutarate(2-) + L-glutamate | cytosol | 2.6.1.1 | WP_000462687.1 or O77_RS0105380 | -
2-dehydro-3-deoxy-phosphogluconate aldolase | 4-hydroxy-2-oxoglutarate(2-) ⇌ glyoxylate + Pyruvate | cytosol | 4.1.2.14 | (O77_RS0110300 and O77_RS0110300) or O77_RS0110300 | -
gamma-glutamyl-gamma aminobutyric acid dehydrogenase | gamma-glutamyl-gamma-butyraldehyde + H2O + NADP+ ⇌ gamma-glutamyl-gamma aminobutyric acid + 2 H+ + NADPH | cytosol | 1.2.1.- | O77_RS0107780 or (O77_RS0119490 or WP_000799956.1 or WP_001289162.1) | -
Gamma-glutamyl-gamma aminobutyric acid dehydrogenase, NAD | gamma-glutamyl-gamma-butyraldehyde + H2O + NAD+ ⇌ gamma-glutamyl-gamma aminobutyric acid + 2 H+ + NADH | cytosol | 1.2.1.- | O77_RS0107780 or (WP_000799956.1 or O77_RS0119490 or WP_001289162.1) | -
methylthioadenosine nucleosidase | 5-Methylthioadenosine + H2O → 5-Methylthio-D-ribose + Adenine | cytosol | 3.2.2.16 | O77_RS0101315 and O77_RS0101315 | -
L-ProlineNADP+ 5-oxidoreductase | NADP+ + L-proline ⇌ 1-Pyrroline-5-carboxylate + 2 H+ + NADPH | cytosol | 1.5.1.2 | O77_RS0102465 or WP_001295331.1 | -
L-ProlineNAD+ 5-Oxidoreductase | NAD+ + L-proline → 1-Pyrroline-5-carboxylate + 2 H+ + NADH | cytosol | 1.5.1.2, 1.5.99.8 | O77_RS0102465 or WP_001295331.1 | -
Proline Dehydrogenase | FAD + L-proline → 1-Pyrroline-5-carboxylate + FADH2 + H+ | cytosol | 1.5.-.-, 1.5.99.8 | O77_RS0106100 | -
Proline dehydrogenase (trans-4-Hydroxy-L-proline) | trans-4-hydroxy-L-proline + FAD ⇌ L-1-Pyrroline-3-hydroxy-5-carboxylate + FADH2 + H+ | cytosol | 1.5.99.8 | O77_RS0106100 | -
Glutathionylspermidine amidase | Glutathionylspermidine + H2O → Reduced glutathione + Spermidine | cytosol | 3.5.1.78 | O77_RS0117360 | -
Glutathionylspermidine synthetase | ATP + Reduced glutathione + Spermidine → ADP + Glutathionylspermidine + H+ + phosphate | cytosol | 6.3.1.8 | O77_RS0117360 | -
Spermidine acetyltransferase | Acetyl-CoA + Spermidine → N(1)-acetylspermidinium(2+) + CoA + H+ | cytosol | 2.3.1.57 | WP_001138584.1 or O77_RS0108915 | -
Spermidine acetyltransferase (N8) | Acetyl-CoA + Spermidine → CoA + H+ + N(8)-acetylspermidinium(2+) | cytosol | 2.3.1.57, 2.6.1.29 | WP_001138584.1 or O77_RS0108915 | -